AGORA2 Bacillus cereus VDM021: Pyrimidine synthesis
Organism: Bacillus cereus VDM021
21 reactions and 22 genes.

reaction | equation | compartment | EC | gene rule | PMID
Carbamoyl-Phosphate Synthase (Glutamine-Hydrolysing) | 2 ATP + L-glutamine + H2O + Bicarbonate → 2 ADP + Carbamoyl phosphate + L-glutamate + 2 H+ + phosphate | cytosol | 6.3.5.5 | 1085386.3.4476_1.peg or 1085386.3.4477_4.peg | -
aspartate carbamoyltransferase | L-aspartate + Carbamoyl phosphate → N-Carbamoyl-L-aspartate + H+ + phosphate | cytosol | 2.1.3.2 | 1085386.3.4479_5.peg | -
Dihydroorotase | (S)-dihydroorotate + H2O ⇌ N-Carbamoyl-L-aspartate + H+ | cytosol | 3.5.2.3 | 1085386.3.4478_6.peg | -
CTP Synthase (Glutamine) | ATP + L-glutamine + H2O + UTP → ADP + CTP + L-glutamate + 2 H+ + phosphate | cytosol | 6.3.4.2 | 1085386.3.456_19.peg | -
Orotidine-5-phosphate pyrophosphate phosphoribosyltransferase | Orotate + 5-Phospho-alpha-D-ribose 1-diphosphate → Orotidine 5-phosphate + Diphosphate | cytosol | 2.4.2.10 | 1085386.3.4472_13.peg | -
Orotidine-5-Phosphate Decarboxylase | H+ + Orotidine 5-phosphate → CO2 + UMP | cytosol | 4.1.1.23 | 1085386.3.4473_14.peg | -
Uridine Kinase (ATP:Uridine) | ATP + Uridine → ADP + H+ + UMP | cytosol | 2.7.1.213, 2.7.1.48 | KOY_RS23050 or (WP_016132948.1 or KOY_RS09015 or WP_003200515.1 or WP_016114323.1 or KOY_RS14520) | -
cytidine kinase (dCTP:Cytidine) | Cytidine + dCTP → CMP + dCDP + H+ | cytosol | 2.7.1.48 | KOY_RS23050 | -
cytidine kinase (dUTP:Cytidine) | Cytidine + dUTP → CMP + dUDP + H+ | cytosol | 2.7.1.48 | KOY_RS23050 | -
cytidine kinase (dATP:Cytidine) | Cytidine + dATP → CMP + dADP + H+ | cytosol | 2.7.1.48 | KOY_RS23050 | -
cytidine kinase (dGTP:Cytidine) | Cytidine + dGTP → CMP + dGDP + H+ | cytosol | 2.7.1.48 | KOY_RS23050 | -
cytidine kinase (dTTP:Cytidine) | Cytidine + dTTP → CMP + dTDP + H+ | cytosol | 2.7.1.48 | KOY_RS23050 | -
uridine kinase (GTP:Uridine) | GTP + Uridine → GDP + H+ + UMP | cytosol | 2.7.1.48 | KOY_RS23050 or (WP_016132948.1 or KOY_RS09015 or WP_003200515.1 or WP_016114323.1 or KOY_RS14520) | -
uridine kinase (ITP:Uridine) | ITP(3-) + Uridine → H+ + IDP(3-) + UMP | cytosol | 2.7.1.48 | KOY_RS23050 or (WP_016132948.1 or KOY_RS14520 or WP_016114323.1 or KOY_RS09015 or WP_003200515.1) | -
uridine kinase (UTP:Uridine) | Uridine + UTP → H+ + UDP + UMP | cytosol | 2.7.1.48 | KOY_RS23050 | -
uridine kinase (dCTP:Uridine) | dCTP + Uridine → dCDP + H+ + UMP | cytosol | 2.7.1.48 | KOY_RS23050 | -
uridine kinase (dUTP:Uridine) | dUTP + Uridine → dUDP + H+ + UMP | cytosol | 2.7.1.48 | KOY_RS23050 | -
uridine kinase (dATP:Uridine) | dATP + Uridine → dADP + H+ + UMP | cytosol | 2.7.1.48 | KOY_RS23050 | -
uridine kinase (dGTP:Uridine) | dGTP + Uridine → dGDP + H+ + UMP | cytosol | 2.7.1.48 | KOY_RS23050 | -
uridine kinase (dTTP:Uridine) | dTTP + Uridine → dTDP + H+ + UMP | cytosol | 2.7.1.48 | KOY_RS23050 | -
yUMP synthetase | alpha-D-Ribose 5-phosphate + uracil ⇌ H2O + Pseudouridine 5-phosphate | cytosol | 4.2.1.70 | (KOY_RS20220 and (WP_016112964.1 or KOY_RS23780 or KOY_RS03840 or KOY_RS25405)) or ((KOY_RS07580 or WP_016114060.1) and KOY_RS24670 and unknown gene and KOY_RS20650 and unknown genes | -

Genes: 1085386.3.4479_5.peg, 1085386.3.4476_1.peg, 1085386.3.4477_4.peg, 1085386.3.456_19.peg, 1085386.3.4478_6.peg, 1085386.3.4473_14.peg, 1085386.3.4472_13.peg, KOY_RS23050, WP_016132948.1, KOY_RS09015, WP_003200515.1, WP_016114323.1, KOY_RS14520, KOY_RS20220, WP_016112964.1, KOY_RS23780, KOY_RS03840, KOY_RS25405, KOY_RS07580, WP_016114060.1, KOY_RS24670, KOY_RS20650